Porphyrin metabolism - Burkholderia thailandensis 2002721723
KEGG pathway btq00860
Organism: Burkholderia thailandensis 2002721723 (Prokaryotes > Bacteria > Betaproteobacteria > Burkholderia)
Derived from the reference map by orthology, which does not show that the pathway is active here.
Class: Metabolism > Metabolism of cofactors and vitamins

Porphyrins are a group of chemical compounds with the backbone ring structure consisting of four linked pyrrole units. Metal complexes of porphyrins, as well as those of corrinoids with the one-carbon shorter ring structure, play important biological roles. They include iron-containing heme, magnesium-containing chlorophyll, nickel-containing coenzyme F430 and cobalt-containing cobamide (such as vitamin B12 coenzyme) as shown in this map.

Heme biosynthesis, plants and bacteria, glutamate => heme (module M00121, complete in this genome):
1. L-Glutamate => L-Glutamyl-tRNA(Glu). tRNA(Glu) + L-Glutamate + ATP <=> L-Glutamyl-tRNA(Glu) + Diphosphate + AMP (R05578, EC 6.1.1.17). Catalysed by glutamyl-tRNA synthetase: gltX (BTQ_1926).
2. L-Glutamyl-tRNA(Glu) => (S)-4-Amino-5-oxopentanoate. L-Glutamyl-tRNA(Glu) + NADPH + H+ <=> (S)-4-Amino-5-oxopentanoate + tRNA(Glu) + NADP+ (R04109, EC 1.2.1.70). Catalysed by glutamyl-tRNA reductase: hemA (BTQ_2866).
3. (S)-4-Amino-5-oxopentanoate => 5-Aminolevulinate. 5-Aminolevulinate <=> (S)-4-Amino-5-oxopentanoate (R02272, EC 5.4.3.8). Catalysed by glutamate-1-semialdehyde 2,1-aminomutase: hemL (BTQ_2380), BTQ_5539.
4. 5-Aminolevulinate => Porphobilinogen. 2 5-Aminolevulinate <=> Porphobilinogen + 2 H2O (R00036, EC 4.2.1.24). Catalysed by porphobilinogen synthase: BTQ_2973.
5. Porphobilinogen => Hydroxymethylbilane. 4 Porphobilinogen + H2O <=> Hydroxymethylbilane + 4 Ammonia (R00084, EC 2.5.1.61). Catalysed by hydroxymethylbilane synthase: hemC (BTQ_889).
6. Hydroxymethylbilane => Uroporphyrinogen III. Hydroxymethylbilane <=> Uroporphyrinogen III + H2O (R03165, EC 4.2.1.75). Catalysed by uroporphyrinogen III methyltransferase / synthase: BTQ_890.
7. Uroporphyrinogen III => Coproporphyrinogen III. Uroporphyrinogen III <=> Coproporphyrinogen III + 4 CO2 (R03197, EC 4.1.1.37). Catalysed by uroporphyrinogen decarboxylase: hemE (BTQ_3240).
8. Coproporphyrinogen III => Protoporphyrinogen IX. Coproporphyrinogen III + Oxygen <=> Protoporphyrinogen IX + 2 CO2 + 2 H2O (R03220, EC 1.3.3.3). Catalysed by coproporphyrinogen III oxidase: BTQ_1035. Alternatively: Coproporphyrinogen III + 2 S-Adenosyl-L-methionine <=> Protoporphyrinogen IX + 2 CO2 + 2 L-Methionine + 2 5'-Deoxyadenosine (R06895, EC 1.3.98.3). Catalysed by oxygen-independent coproporphyrinogen III oxidase: hemN (BTQ_2413), hemN (BTQ_2115).
9. Protoporphyrinogen IX => Protoporphyrin. Protoporphyrinogen IX + 3 Acceptor <=> Protoporphyrin + 3 Reduced acceptor (R12605, EC 1.3.99.-). Catalysed by protoporphyrinogen IX oxidase: BTQ_2716, BTQ_5485.
10. Protoporphyrin => Heme. Protoporphyrin + Fe2+ <=> Heme + 2 H+ (R00310, EC 4.98.1.1). Catalysed by protoporphyrin/coproporphyrin ferrochelatase: hemH (BTQ_2630).

Cobalamin biosynthesis, cobyrinate a,c-diamide => cobalamin (module M00122, complete in this genome):
1. Cob(II)yrinate a,c diamide => Adenosyl cobyrinate a,c diamide. 2 ATP + 2 Cob(II)yrinate a,c diamide + [Reduced NADPH---hemoprotein reductase] <=> 2 Triphosphate + 2 Adenosyl cobyrinate a,c diamide + [Oxidized NADPH---hemoprotein reductase] (R12184, EC 2.5.1.17). Catalysed by cob(I)alamin adenosyltransferase: BTQ_2640.
2. Adenosyl cobyrinate a,c diamide => Adenosyl cobyrinate hexaamide. Adenosyl cobyrinate a,c diamide + 4 L-Glutamine + 4 ATP + 4 H2O <=> Adenosyl cobyrinate hexaamide + 4 L-Glutamate + 4 Orthophosphate + 4 ADP (R05225, EC 6.3.5.10). Catalysed by adenosylcobyric acid synthase: cobQ (BTQ_862).
3. Adenosyl cobyrinate hexaamide => Adenosyl cobinamide. ATP + Adenosyl cobyrinate hexaamide + (R)-1-Aminopropan-2-ol <=> ADP + Orthophosphate + Adenosyl cobinamide (R07302, EC 6.3.1.10). Catalysed by cobalamin biosynthesis protein CobC: BTQ_859; adenosylcobinamide-phosphate synthase: BTQ_2253, cobD (BTQ_860).
4. Adenosyl cobinamide => Adenosyl cobinamide phosphate. Adenosyl cobinamide + ATP <=> Adenosyl cobinamide phosphate + ADP (R05221, EC 2.7.1.156). Catalysed by adenosylcobinamide kinase / adenosylcobinamide-phosphate guanylyltransferase: BTQ_861. Alternatively: Adenosyl cobinamide + GTP <=> Adenosyl cobinamide phosphate + GDP (R06558, EC 2.7.1.156). Catalysed by adenosylcobinamide kinase / adenosylcobinamide-phosphate guanylyltransferase: BTQ_861.
  Alternative to steps 3-4: Adenosyl cobyrinate hexaamide => Adenosyl cobinamide phosphate. Adenosyl cobyrinate hexaamide + D-1-Aminopropan-2-ol O-phosphate + ATP <=> Adenosyl cobinamide phosphate + ADP + Orthophosphate (R06529, EC 6.3.1.10). Catalysed by cobalamin biosynthesis protein CobC: BTQ_859; adenosylcobinamide-phosphate synthase: BTQ_2253, cobD.
5. Adenosyl cobinamide phosphate => Adenosine-GDP-cobinamide. Adenosyl cobinamide phosphate + GTP <=> Adenosine-GDP-cobinamide + Diphosphate (R05222, EC 2.7.7.62). Catalysed by adenosylcobinamide kinase / adenosylcobinamide-phosphate guanylyltransferase: BTQ_861.
6. New starting compound: Dimethylbenzimidazole => N1-(5-Phospho-alpha-D-ribosyl)-5,6-dimethylbenzimidazole. Nicotinate D-ribonucleotide + Dimethylbenzimidazole <=> Nicotinate + N1-(5-Phospho-alpha-D-ribosyl)-5,6-dimethylbenzimidazole + H+ (R04148, EC 2.4.2.21). Catalysed by nicotinate-nucleotide--dimethylbenzimidazole phosphoribosyltransferase: cobT (BTQ_855).
7. N1-(5-Phospho-alpha-D-ribosyl)-5,6-dimethylbenzimidazole => alpha-Ribazole. N1-(5-Phospho-alpha-D-ribosyl)-5,6-dimethylbenzimidazole + H2O <=> alpha-Ribazole + Orthophosphate (R04594, EC 3.1.3.73). Catalysed by alpha-ribazole phosphatase: cobC (BTQ_857).
8. Adenosine-GDP-cobinamide + alpha-Ribazole => Cobamide coenzyme. Cobamide coenzyme + GMP <=> Adenosine-GDP-cobinamide + alpha-Ribazole (R05223, EC 2.7.8.26). Catalysed by adenosylcobinamide-GDP ribazoletransferase: BTQ_856.

Further reactions:
  Uroporphyrinogen III => Precorrin 2. 2 S-Adenosyl-L-methionine + Uroporphyrinogen III <=> 2 S-Adenosyl-L-homocysteine + Precorrin 2 (R03194, EC 2.1.1.107). Catalysed by uroporphyrin-III C-methyltransferase: cobA (BTQ_837), cobA (BTQ_4451); uroporphyrinogen III methyltransferase / synthase: BTQ_890.
  Sirohydrochlorin => Cobalt-sirohydrochlorin. Sirohydrochlorin + Cobalt ion <=> Cobalt-sirohydrochlorin + 2 H+ (R05807, EC 4.99.1.3). Catalysed by sirohydrochlorin cobaltochelatase: BTQ_838.
  Coproporphyrin III => Fe-coproporphyrin III. Fe-coproporphyrin III + 2 H+ <=> Coproporphyrin III + Fe2+ (R11329, EC 4.99.1.9). Catalysed by protoporphyrin/coproporphyrin ferrochelatase: hemH.
  Cob(I)yrinate a,c diamide => Adenosyl cobyrinate a,c diamide. Cob(I)yrinate a,c diamide + ATP <=> Adenosyl cobyrinate a,c diamide + Triphosphate (R05220, EC 2.5.1.17). Catalysed by cob(I)alamin adenosyltransferase: BTQ_2640.
  Uroporphyrinogen I => Coproporphyrinogen I. Uroporphyrinogen I <=> Coproporphyrinogen I + 4 CO2 (R04972, EC 4.1.1.37). Catalysed by uroporphyrinogen decarboxylase: hemE.
  Fe2+ => Fe3+. Oxygen + 4 Fe2+ + 4 H+ <=> 4 Fe3+ + 2 H2O (R00078, EC 1.16.3.1). Catalysed by bacterioferritin: bfr (BTQ_5299).
  Heme => Heme O. Heme + H2O + trans,trans-Farnesyl diphosphate <=> Heme O + Diphosphate (R07411, EC 2.5.1.141). Catalysed by heme o synthase: cyoE (BTQ_456).
  Heme O => Heme A. Heme O + H2O + 2 Acceptor <=> Heme A + 2 Reduced acceptor (R07412, EC 1.17.99.9). Catalysed by heme a synthase: BTQ_455.
  Heme => Biliverdin-IX-delta + Fe2+. Heme + 3 Reduced acceptor + 3 Oxygen <=> Biliverdin-IX-delta + CO + Fe2+ + 3 Acceptor + 3 H2O (R11816, EC 1.14.99.58). Catalysed by heme oxygenase (biliverdin-IX-beta and delta-forming): BTQ_3094.
  Heme => Biliverdin-IX-beta + Fe2+. Heme + 3 Reduced acceptor + 3 Oxygen <=> Biliverdin-IX-beta + CO + Fe2+ + 3 Acceptor + 3 H2O (R11817, EC 1.14.99.58). Catalysed by heme oxygenase (biliverdin-IX-beta and delta-forming): BTQ_3094.
  Cob(I)alamin => Cobamide coenzyme. ATP + Cob(I)alamin <=> Triphosphate + Cobamide coenzyme (R01492, EC 2.5.1.17). Catalysed by cob(I)alamin adenosyltransferase: BTQ_2640.
  Cobinamide => Adenosyl cobinamide. ATP + Cobinamide <=> Triphosphate + Adenosyl cobinamide (R07268, EC 2.5.1.17). Catalysed by cob(I)alamin adenosyltransferase: BTQ_2640.

Modules complete in this genome:
  Heme biosynthesis, plants and bacteria, glutamate => heme (M00121)
  Cobalamin biosynthesis, cobyrinate a,c-diamide => cobalamin (M00122)
